One subsystem of mbry_add_from_modelseed_3 (xinlia/BuildGEM), a genome-scale metabolic model of Methylocystis bryophila: 8 reactions.
The model file names no subsystems; reactions are grouped by the subsystem or pathway that their identifiers have in BiGG, VMH, KEGG or MetaCyc, so a group may be only a fragment of its pathway.

1. L-selenocysteine selenide-lyase (L-alanine-forming), EC 4.4.1.16
   Selenocysteine + AH2 -> L-Alanine + Selenide + A  (cytosol)

2. Hydrogen selenide:NADP+ oxidoreductase, EC 1.8.1.-, 1.8.1.9
   Selenide + 3 H2O + 3 NADP -> Selenite + 3 NADPH + 4 H+  (cytosol)

3. ATP:selenate adenylyltransferase, EC 2.7.7.4
   Selenate + ATP -> Adenylylselenate + PPi  (cytosol)

4. Selenocystathionine L-homocysteine-lyase (deaminating), EC 4.4.1.8
   Selenocystathionine + H2O -> Selenohomocysteine + NH3 + Pyruvate  (cytosol)

5. 5-methyltetrahydropteroyltri-L-glutamate:L-selenohomocysteine Se-methyltransferase, EC 2.1.1.13, 2.1.1.14
   5-Methyltetrahydropteroyltri-L-glutamate + Selenohomocysteine -> Tetrahydropteroyltri-L-glutamate + Selenomethionine  (cytosol)

6. Selenomethionine methanethiol-lyase (deaminating), EC 4.4.1.1, 4.4.1.11
   Selenomethionine + H2O -> Methaneselenol + NH3 + 2-Oxobutyrate  (cytosol)

7. Selenomethionine:tRNAMet ligase (AMP-forming), EC 6.1.1.10
   tRNA(Met) + ATP + 2 H+ + Selenomethionine -> Selenomethionyl-tRNA(Met) + PPi + AMP  (cytosol)

8. methaneselenol:NADP+ oxidoreductase, EC 1.8.1.9
   Methylselenic acid + 2 NADPH + 3 H+ -> 2 H2O + 2 NADP + Methaneselenol  (cytosol)

Subsystem: Selenocompound metabolism